One subsystem of . (ModelSEED/MicrobiomeNotebooks), a genome-scale metabolic model of Eshraghiella crossota DSM 2876: 9 reactions and 11 genes.
The model file names no subsystems; reactions are grouped by the subsystem or pathway that their identifiers have in BiGG, VMH, KEGG or MetaCyc, so a group may be only a fragment of its pathway.

1. 5-Amino-2-oxopentanoate:2-oxoglutarate aminotransferase, EC 2.6.1.9
   2-Oxoglutarate + L-histidinol-phosphate <-> L-Glutamate + imidazole acetol-phosphate  (cytosol)
   Genes: HIHCLH_03260

2. 1-(5-phospho-D-ribosyl)-ATP:diphosphate phospho-alpha-D-ribosyl-transferase, EC 2.4.2.17
   ATP + PRPP -> PPi + H+ + Phosphoribosyl-ATP  (cytosol)
   Genes: HIHCLH_07400 or HIHCLH_07405 or HIHCLH_07400

3. L-Histidinol-phosphate phosphohydrolase, EC 3.1.3.15
   H2O + L-histidinol-phosphate -> Phosphate + L-Histidinol  (cytosol)
   Genes: HIHCLH_03065 or HIHCLH_06070

4. L-Histidinol:NAD+ oxidoreductase, EC 1.1.1.23
   NAD + L-Histidinol <-> NADH + H+ + L-Histidinal  (cytosol)
   Genes: HIHCLH_07395 or HIHCLH_11990

5. L-Histidinal:NAD+ oxidoreductase, EC 1.1.1.23
   H2O + NAD + L-Histidinal -> NADH + 2 H+ + L-Histidine  (cytosol)
   Genes: HIHCLH_07395 or HIHCLH_11990

6. 1-(5-phospho-D-ribosyl)-AMP 1,6-hydrolase, EC 3.5.4.19
   H2O + Phosphoribosyl-AMP <-> phosphoribosylformiminoaicar-phosphate  (cytosol)
   Genes: HIHCLH_07385

7. N-(5'-Phospho-D-ribosylformimino)-5-amino-1- (5''-phospho-D-ribosyl)-4-imidazolecarboxamide ketol-isomerase, EC 5.3.1.16
   H+ + phosphoribosylformiminoaicar-phosphate <-> phosphoribulosylformimino-AICAR-phosphate  (cytosol)
   Genes: HIHCLH_07385

8. Imidazole-glycerol-3-phosphate synthase, EC 2.4.2.-, 4.1.3.-, 4.3.2.10
   L-Glutamine + phosphoribulosylformimino-AICAR-phosphate -> L-Glutamate + 2 H+ + D-erythro-imidazol-glycerol-phosphate + AICAR  (cytosol)
   Genes: HIHCLH_06745 and HIHCLH_06740 and HIHCLH_06740

9. D-erythro-1-(Imidazol-4-yl)glycerol 3-phosphate hydro-lyase, EC 4.2.1.19
   D-erythro-imidazol-glycerol-phosphate -> H2O + imidazole acetol-phosphate  (cytosol)
   Genes: HIHCLH_07390

Genes: HIHCLH_03260, HIHCLH_07400, HIHCLH_07405, HIHCLH_03065, HIHCLH_06070, HIHCLH_07395, HIHCLH_11990, HIHCLH_07385, HIHCLH_06745, HIHCLH_06740, HIHCLH_07390

Subsystem: Histidine metabolism